AGORA2 Escherichia coli P0298942 12: Pentose and glucuronate interconversions
Organism: Escherichia coli P0298942 12
16 reactions and 16 genes.

- D-ribulose 5-phosphate(2-) <-> D-Arabinose 5-phosphate in the cytosol. arabinose-5-phosphate isomerase (EC 5.3.1.13), encoded by ECP029894212_RS07590 or ECP029894212_RS08835.
- D-Altronate -> 2-Dehydro-3-deoxy-D-gluconate + H2O in the cytosol. altronate hydrolase (EC 4.2.1.7), encoded by ECP029894212_RS08130.
- 2-Dehydro-3-deoxy-D-gluconate + ATP -> 2-Dehydro-3-deoxy-D-gluconate 6-phosphate + ADP + H+ in the cytosol. 2-dehydro-3-deoxygluconokinase (EC 2.7.1.178, 2.7.1.45), encoded by ECP029894212_RS06325.
- L-arabinose <-> L-Ribulose in the cytosol. L-arabinose isomerase (EC 5.3.1.4), encoded by ECP029894212_RS23340.
- D-glucuronate <-> D-Fructuronate in the cytosol. glucuronate isomerase (D-glucuronate) (EC 5.3.1.12), encoded by ECP029894212_RS08125.
- D-Mannonate + NAD+ <-> D-Fructuronate + H+ + NADH in the cytosol. Mannonate oxidoreductase (EC 1.1.1.57), encoded by ECP029894212_RS16105 or ECP029894212_RS01890.
- D-Galacturonate <-> D-Tagaturonate in the cytosol. glucuronate isomerase (D-galacturonate) (EC 5.3.1.12), encoded by ECP029894212_RS08125.
- D-Altronate + NAD+ <-> H+ + NADH + D-Tagaturonate in the cytosol. tagaturonate reductase (EC 1.1.1.58), encoded by ECP029894212_RS16210.
- 3-keto-L-gulonate-6-phosphate + H+ -> CO2 + L-Xylulose 5-phosphate in the cytosol. 3-keto-L-gulonate 6-phosphate decarboxylase (EC 4.1.1.85), encoded by ECP029894212_RS02670.
- L-Ribulose 5-phosphate <-> L-Xylulose 5-phosphate in the cytosol. L-ribulose-5-phosphate 3-epimerase (EC 5.1.3.22, 5.-.-.-), encoded by 1116149.3.3597_38.peg.
- D-Mannonate -> 2-Dehydro-3-deoxy-D-gluconate + H2O in the cytosol. D-mannonate hydrolyase (EC 4.2.1.8), encoded by ECP029894212_RS01895.
- L-Ribulose 5-phosphate <-> D-xylulose 5-phosphate(2-) in the cytosol. L-ribulose-phosphate 4-epimerase (EC 5.1.3.4), encoded by ECP029894212_RS23345.
- ATP + L-xylulose <-> ADP + H+ + L-Xylulose 1-phosphate in the cytosol. Rhamnulokinase (EC 2.7.1.5), encoded by ECP029894212_RS04425.
- aldehydo-D-xylose <-> D-xylulose in the cytosol. xylose isomerase (EC 5.3.1.5), encoded by ECP029894212_RS06115.
- 3-dehydro-L-gulonate + NADP+ <-> (4R,5S)-4,5,6-trihydroxy-2,3-dioxohexanoate + H+ + NADPH in the cytosol. 3-Dehydro-L-gulonate:NAD+ 2-oxidoreductase (EC 1.1.1.130), encoded by ECP029894212_RS06070.
- (4R,5S)-4,5,6-trihydroxy-2,3-dioxohexanoate + H+ + NADH -> 3-dehydro-L-gulonate + NAD+ in the cytosol. 2,3 dioxo-L-gulonate reductase (EC 1.1.1.-), encoded by ECP029894212_RS06070.